L-threonine degradation V in Phenylobacterium zucineum
Subsystem of Phenylobacterium-zucineum (paromita98/RECONSTRUCTION-OF-GENOME-SCALE-METABOLIC-MODEL), a genome-scale metabolic model of Phenylobacterium zucineum. It holds 5 reactions and 2 genes.

1. L-serine ammonia-lyase, EC 4.3.1.17, 4.2.1.13
   L-Serine => Pyruvate + NH3  (cytosol)

2. L-threonine ammonia-lyase (2-oxobutanoate-forming), EC 4.3.1.19, 4.2.1.16
   L-Threonine => NH3 + 2-Oxobutyrate  (cytosol)

3. 3-methyl-2-oxobutanoate:NAD+ oxidoreductase (CoA-mehtylpropanoylating), EC 1.2.1.25
   NAD + CoA + 3-Methyl-2-oxobutanoate => CO2 + NADH + Isobutyryl-CoA  (cytosol)
   Genes: NC_011144_1_1953383_1952433 or NC_011144_1_2394185_2395129

4. 4-methyl-2-oxopentanoate:NAD+ oxidoreductase (CoA-mehtylpropanoylating), EC 1.2.1.25
   NAD + CoA + 4MOP => CO2 + NADH + Isovaleryl-CoA  (cytosol)
   Genes: NC_011144_1_1953383_1952433 or NC_011144_1_2394185_2395129

5. (S)-3-methyl-2-oxopentanoate:NAD+ 2-oxidoreductase (CoA-methylbutanoylating), EC 1.2.1.25
   NAD + CoA + 3MOP => CO2 + NADH + 2-Methylbutyryl-CoA  (cytosol)
   Genes: NC_011144_1_1953383_1952433 or NC_011144_1_2394185_2395129